A KEGG organism pathway
Organism: Sphingobium sp. EP60837 (Prokaryotes > Bacteria > Alphaproteobacteria > Sphingobium)
The steps and any description are KEGG's general ones. This genome's genes are matched to them by orthology.

[Reactions]
* L-Asparagine => L-Aspartate. L-Asparagine + H2O <=> L-Aspartate + Ammonia (R00485, EC 3.5.1.1). Catalysed by L-asparaginase: ansA (EP837_00704).
* 3-Cyano-L-alanine => gamma-Glutamyl-beta-cyanoalanine. 3-Cyano-L-alanine + L-Glutamate <=> gamma-Glutamyl-beta-cyanoalanine + H2O (R03970, EC 2.3.2.2). Catalysed by gamma-glutamyltranspeptidase / glutathione hydrolase: EP837_01569.
* 3-Aminopropiononitrile => gamma-Glutamyl-beta-aminopropiononitrile. 3-Aminopropiononitrile + L-Glutamate <=> gamma-Glutamyl-beta-aminopropiononitrile + H2O (R03971, EC 2.3.2.2). Catalysed by gamma-glutamyltranspeptidase / glutathione hydrolase: EP837_01569.
* Dhurrin => (S)-4-Hydroxymandelonitrile. Dhurrin + H2O <=> (S)-4-Hydroxymandelonitrile + beta-D-Glucose (R10035, EC 3.2.1.21). Catalysed by beta-glucosidase: EP837_01910, EP837_02736, EP837_02741, EP837_03664; beta-glucosidase: bglB (EP837_03060).
* Glycine <=> L-Serine. 5,10-Methylenetetrahydrofolate + Glycine + H2O <=> Tetrahydrofolate + L-Serine (R00945, EC 2.1.2.1). Catalysed by glycine hydroxymethyltransferase: glyA (EP837_00302).
* Prunasin => Mandelonitrile. Prunasin + H2O <=> Mandelonitrile + D-Glucose (R02558, EC 3.2.1.21). Catalysed by beta-glucosidase: EP837_01910, EP837_02736, EP837_02741, EP837_03664; beta-glucosidase: bglB.
* Amygdalin => Prunasin. Prunasin + D-Glucose <=> Amygdalin + H2O (R02985, EC 3.2.1.21). Catalysed by beta-glucosidase: EP837_01910, EP837_02736, EP837_02741, EP837_03664; beta-glucosidase: bglB.
* Lotaustralin => (2R)-2-Hydroxy-2-methylbutanenitrile. Lotaustralin + H2O <=> (2R)-2-Hydroxy-2-methylbutanenitrile + beta-D-Glucose (R10039, EC 3.2.1.21). Catalysed by beta-glucosidase: EP837_01910, EP837_02736, EP837_02741, EP837_03664; beta-glucosidase: bglB.
* Linamarin => Acetone cyanohydrin. Linamarin + H2O <=> Acetone cyanohydrin + beta-D-Glucose (R10040, EC 3.2.1.21). Catalysed by beta-glucosidase: EP837_01910, EP837_02736, EP837_02741, EP837_03664; beta-glucosidase: bglB.

This pathway is Cyanoamino acid metabolism - Sphingobium sp. EP60837.
KEGG pathway sphb00460
Class: Metabolism > Metabolism of other amino acids
